A KEGG organism pathway
Organism: Campylobacter jejuni 32488 (Prokaryotes > Bacteria > Campylobacterota > Campylobacter)
Projected from a reference pathway through KEGG orthologs, so not all of it need apply to this organism.

[Reactions]
- Succinate + Quinone => Fumarate + Hydroquinone. Quinone + Succinate <=> Hydroquinone + Fumarate (R02164, EC 1.3.5.1). Catalysed by succinate dehydrogenase flavoprotein subunit: M635_06355; succinate dehydrogenase iron-sulfur subunit: M635_06535; succinate dehydrogenase cytochrome b subunit: M635_06540; succinate dehydrogenase iron-sulfur subunit: frdB (M635_06360); succinate dehydrogenase subunit C: M635_06350.
- Ubiquinone + NADH + H+ => Ubiquinol + NAD+. Ubiquinone + NADH + H+ + 4 H+ <=> Ubiquinol + NAD+ + 4 H+ (R11945, EC 7.1.1.2). Catalysed by NADH-quinone oxidoreductase subunit A: M635_03565; NADH-quinone oxidoreductase subunit B: M635_03560; NADH-quinone oxidoreductase subunit C: M635_03555; NADH-quinone oxidoreductase subunit D: M635_03550; NADH-quinone oxidoreductase subunit E: M635_03545; NADH-quinone oxidoreductase subunit F: M635_03540; NADH-quinone oxidoreductase subunit G: M635_03535; NADH-quinone oxidoreductase subunit H: M635_03530; NADH-quinone oxidoreductase subunit I: M635_03525; NADH-quinone oxidoreductase subunit J: M635_03520; NADH-quinone oxidoreductase subunit K: M635_03515; NADH-quinone oxidoreductase subunit L: M635_03510; NADH-quinone oxidoreductase subunit M: M635_03505; NADH-quinone oxidoreductase subunit N: M635_03500.

[Other genes on the map]
- M635_01620: ubiquinol cytochrome C oxidoreductase [K00411; EC 7.1.1.8]
- M635_01615: ubiquinol cytochrome C oxidoreductase [K00412]
- M635_01610: cytochrome C [K00413]
- M635_03140: cytochrome oxidase subunit I [K00404; EC 7.1.1.9]
- M635_03135: peptidase S13 [K00405]
- M635_03130: cytochrome B561 [K00407]
- M635_03125: cytochrome CBB3 [K00406]
- M635_04755: cytochrome C oxidase subunit II [K00425; EC 7.1.1.7]
- M635_04760: cytochrome C oxidase assembly protein [K00426; EC 7.1.1.7]
- M635_01455: cytochrome C [K08738]
- M635_04870: F0F1 ATP synthase subunit alpha [K02111; EC 7.1.2.2, 7.2.2.1]
- M635_04880: F0F1 ATP synthase subunit beta [K02112; EC 7.1.2.2, 7.2.2.1]
- M635_04875: F0F1 ATP synthase subunit gamma [K02115]
- M635_04865: F0F1 ATP synthase subunit delta [K02113]
- M635_04885: F0F1 ATP synthase subunit epsilon [K02114]
- M635_01710: F0F1 ATP synthase subunit A [K02108]
- M635_04855: F0F1 ATP synthase subunit B' [K02109]
- M635_04860: F0F1 ATP synthase subunit B [K02109]
- M635_00140: F0F1 ATP synthase subunit C [K02110]
- M635_07540: inorganic pyrophosphatase [K01507; EC 3.6.1.1]
- M635_02495: polyphosphate kinase [K00937; EC 2.7.4.1]

This pathway is Oxidative phosphorylation - Campylobacter jejuni 32488.
KEGG pathway cjz00190
Class: Metabolism > Energy metabolism

[Modules complete in this genome]
- Cytochrome c oxidase, cbb3-type (M00156)
- NADH:quinone oxidoreductase, prokaryotes (M00144)
- Cytochrome bc1 complex respiratory unit (M00151)
- F-type ATPase, prokaryotes and chloroplasts (M00157)
